Cardiolipin Biosynthesis CL(10:0/13:0/i-18:0/i-22:0) (SMP0599242)

Organism: Rattus norvegicus
Category: Metabolite Pathway / Metabolic
Propagated by homology from SMP0177381

Description:
Cardiolipin (CL) is an important component of the inner mitochondrial membrane where it constitutes about 20% of the total lipid composition. It is essential for the optimal function of numerous enzymes that are involved in mitochondrial energy metabolism (Wikipedia). Cardiolipin biosynthesis occurs mainly in the mitochondria, but there also exists an alternative synthesis route for CDP-diacylglycerol that takes place in the endoplasmic reticulum. This second route may supplement this pathway. All membrane-localized enzymes are coloured dark green in the image. First, dihydroxyacetone phosphate (or glycerone phosphate) from glycolysis is used by the cytosolic enzyme glycerol-3-phosphate dehydrogenase [NAD(+)] to synthesize sn-glycerol 3-phosphate. Second, the mitochondrial outer membrane enzyme glycerol-3-phosphate acyltransferase esterifies an acyl-group to the sn-1 position of sn-glycerol 3-phosphate to form 1-acyl-sn-glycerol 3-phosphate (lysophosphatidic acid or LPA). Third, the enzyme 1-acyl-sn-glycerol-3-phosphate acyltransferase converts LPA into phosphatidic acid (PA or 1,2-diacyl-sn-glycerol 3-phosphate) by esterifying an acyl-group to the sn-2 position of the glycerol backbone. PA is then transferred to the inner mitochondrial membrane to continue cardiolipin synthesis. Fourth, magnesium-dependent phosphatidate cytidylyltransferase catalyzes the conversion of PA into CDP-diacylglycerol. Fifth, CDP-diacylglycerol--glycerol-3-phosphate 3-phosphatidyltransferase synthesizes phosphatidylglycerophosphate (PGP). Sixth, phosphatidylglycerophosphatase and protein-tyrosine phosphatase dephosphorylates PGP to form phosphatidylglycerol (PG). Last, cardiolipin synthase catalyzes the synthesis of cardiolipin by transferring a phosphatidyl group from a second CDP-diacylglycerol to PG. It requires a divalent metal cation cofactor.

References:
PMID 15057822, PMID 22673903, PMID 15489334, PMID 15632090